AGORA2 Helicobacter pylori GAM264Ai: Nucleotide salvage pathway
Organism: Helicobacter pylori GAM264Ai
3 reactions and 3 genes.
Reactions are grouped by the subsystem they have in other AGORA2 strains.

1. Adenine Phosphoribosyltransferase (ADPT), EC 2.4.2.7, 2.4.2.8
   Adenine + 5-Phospho-alpha-D-ribose 1-diphosphate → AMP + Diphosphate  (cytoplasm)
   Genes: WP_001956522.1 or HMPREF1420_RS02860

2. Guanine Phosphoribosyltransferase (GUAPRT), EC 2.4.2.22, 2.4.2.7, 2.4.2.8
   Guanine + 5-Phospho-alpha-D-ribose 1-diphosphate → GMP + Diphosphate  (cytoplasm)
   Genes: HMPREF1420_RS04775

3. Hypoxanthine Phosphoribosyltransferase (Hypoxanthine) (HXPRT), EC 2.4.2.8
   Hypoxanthine + 5-Phospho-alpha-D-ribose 1-diphosphate → IMP + Diphosphate  (cytoplasm)

Genes: WP_001956522.1, HMPREF1420_RS02860, HMPREF1420_RS04775